One subsystem of AGORA2 Acinetobacter baumannii AB TG2028, a genome-scale metabolic model of Acinetobacter baumannii AB TG2028, version 2.01: 19 reactions and 22 genes.

reaction | equation | compartment | EC | gene rule | PMID
succinate dehyrdogenase | Flavin adenine dinucleotide reduced + Ubiquinone-8 <-> Flavin adenine dinucleotide oxidized + Ubiquinol-8 | cytosol | 1.3.99.1 | (B775_RS0110700 and B775_RS0110705) or B775_RS0110690 or B775_RS0110695 | -
3-Carboxy-1-hydroxypropyl-ThPP:lipoamide | 3-Carboxy-1-hydroxypropyl-ThPP + lipoamide <-> S-Succinyldihydrolipoamide + Thiamine diphosphate | cytosol | 1.2.4.2 | 1221278.3.2068_11.peg or 1221278.3.2069_12.peg or 1221278.3.2070_13.peg | -
2-oxoglutarate dehydrogenase | 2-Oxoglutarate + proton + Thiamine diphosphate -> 3-Carboxy-1-hydroxypropyl-ThPP + Carbon dioxide | cytosol | 1.2.4.2 | 1221278.3.2068_11.peg or 1221278.3.2069_12.peg or 1221278.3.2070_13.peg | -
aconitase (half-reaction A, Citrate hydro-lyase) | Citrate <-> cis-Aconitate + Water | cytosol | 4.2.1.3 | B775_RS0105280 or (B775_RS0105280 and B775_RS0112230) | -
aconitase (half-reaction B, Isocitrate hydro-lyase) | cis-Aconitate + Water <-> Isocitrate | cytosol | 4.2.1.3 | B775_RS0105280 or (B775_RS0105280 and B775_RS0112230) | -
Isocitrate Dehydrogenase (NADP) | Isocitrate + Nicotinamide adenine dinucleotide phosphate -> 2-Oxoglutarate + Carbon dioxide + Nicotinamide adenine dinucleotide phosphate - reduced | cytosol | 1.1.1.42 | 1221278.3.417_10.peg or 1221278.3.417_10.peg or 1221278.3.419_7.peg | -
Isocitrate lyase | Isocitrate -> glyoxylate + Succinate | cytosol | 4.1.3.1 | 1221278.3.253_41.peg | -
succinate dehydrogenase | Flavin adenine dinucleotide oxidized + Succinate -> Flavin adenine dinucleotide reduced + Fumarate | cytosol | - | - | -
fumarate reductase | Fumarate + Ubiquinol-8 -> Ubiquinone-8 + Succinate | cytosol | 1.3.99.1 | - | -
succinate dehydrogenase (irreversible) | Ubiquinone-8 + Succinate -> Fumarate + Ubiquinol-8 | cytosol | 1.3.5.2 | 1221278.3.2063_29.peg or 1221278.3.2064_33.peg | -
Fumarase | Fumarate + Water <-> L-malate | cytosol | 4.2.1.2 | 1221278.3.1158_36.peg or 1221278.3.792_34.peg | -
(S)-Malate:FAD oxidoreductase, irreversible | Flavin adenine dinucleotide oxidized + L-malate -> Flavin adenine dinucleotide reduced + Oxaloacetate | cytosol | - | B775_RS0115590 | -
citrate synthase | Acetyl-CoA + Water + Oxaloacetate -> Citrate + Coenzyme A + proton | cytosol | 2.3.3.1, 2.3.3.16, 2.3.3.3 | - | -
Oxaloacetate synthase, reversible | Citrate + Coenzyme A + proton <-> Acetyl-CoA + Water + Oxaloacetate | cytosol | 2.3.3.1, 2.3.3.3, 4.1.3.7 | 1221278.3.2062.peg | -
Malate Dehydrogenase | L-malate + Nicotinamide adenine dinucleotide <-> proton + Nicotinamide adenine dinucleotide - reduced + Oxaloacetate | cytosol | 1.1.1.299, 1.1.1.37 | 1221278.3.3113_38.peg | -
malic enzyme (NAD) | L-malate + Nicotinamide adenine dinucleotide -> Carbon dioxide + Nicotinamide adenine dinucleotide - reduced + Pyruvate | cytosol | 1.1.1.38 | B775_RS0106850 | -
succinate dehydrogenase (irreversible) (menaquinone8) | Menaquinone 8 + Succinate -> Fumarate + Menaquinol 8 | cytosol | - | 1221278.3.2063_29.peg or 1221278.3.2064_33.peg | -
succinyl-CoA synthetase (ADP-forming) | ATP + Coenzyme A + Succinate <-> ADP + hydrogenphosphate + Succinyl-CoA | cytosol | 6.2.1.5 | 1221278.3.2071_21.peg or 1221278.3.2072_20.peg | -
succinyl-CoA:enzyme N6-(dihydrolipoyl)lysine S-succinyltransferase, irreversible | dihydrolipoamide + Succinyl-CoA -> S-Succinyldihydrolipoamide + Coenzyme A | cytosol | - | 1221278.3.2068_11.peg or 1221278.3.2069_12.peg or 1221278.3.2070_13.peg | -

Genes: 1221278.3.2068_11.peg, 1221278.3.2069_12.peg, 1221278.3.2070_13.peg, B775_RS0105280, B775_RS0112230, 1221278.3.1158_36.peg, 1221278.3.792_34.peg, 1221278.3.417_10.peg, 1221278.3.419_7.peg, 1221278.3.253_41.peg, B775_RS0115590, 1221278.3.3113_38.peg, B775_RS0106850, 1221278.3.2062.peg, B775_RS0110700, B775_RS0110705, B775_RS0110690, B775_RS0110695, 1221278.3.2063_29.peg, 1221278.3.2064_33.peg, 1221278.3.2071_21.peg, 1221278.3.2072_20.peg

Subsystem: Citric acid cycle